# De Novo Triacylglycerol Biosynthesis TG(19:0/i-24:0/a-15:0) (SMP0033585, PW034487)

Organism: Homo sapiens
Category: Metabolic

## Summary
A triglyceride (TG, triacylglycerol, TAG, or triacylglyceride) is an ester derived from glycerol and three fatty acids. Triglycerides are the main constituents of body fat in humans and other animals, as well as vegetable fat. They are also present in the blood to enable the bidirectional transference of adipose fat and blood glucose from the liver, and are a major component of human skin oils. (Wikipedia) De novo biosynthesis of triglycerides is also known as the phosphatidic acid pathway, and it is mainly associated with the liver and adipose tissue. All membrane-localized enzymes are coloured dark green in the image. First, dihydroxyacetone phosphate (or glycerone phosphate) from glycolysis is used by the cytosolic enzyme glycerol-3-phosphate dehydrogenase [NAD(+)] to synthesize sn-glycerol 3-phosphate. Second, the mitochondrial outer membrane enzyme glycerol-3-phosphate acyltransferase esterifies an acyl-group to the sn-1 position of sn-glycerol 3-phosphate to form 1-acyl-sn-glycerol 3-phosphate (lysophosphatidic acid or LPA). The next three steps are localized to the endoplasmic reticulum membrane. The enzyme 1-acyl-sn-glycerol-3-phosphate acyltransferase converts LPA into phosphatidic acid (1,2-diacyl-sn-glycerol 3-phosphate) by esterifying an acyl-group to the sn-2 position of the glycerol backbone. Next, magnesium-dependent phosphatidate phosphatase catalyzes the conversion of phosphatidic acid into diacylglycerol. Last, the enzyme diacylglycerol O-acyltransferase synthesizes triacylglycerol from diacylglycerol and a fatty acyl-CoA.

## Steps
1. NADH + Dihydroxyacetone phosphate + Hydrogen Ion => NAD + Glycerol 3-phosphate; catalysed by Glycerol-3-phosphate dehydrogenase [NAD(+)], cytoplasmic (GPD1)
2. Nonadecanoyl-CoA + Glycerol 3-phosphate => Coenzyme A + LPA(19:0/0:0); catalysed by Glycerol-3-phosphate acyltransferase 1, mitochondrial (GPAM)
3. Isotetracosanoyl-CoA + LPA(19:0/0:0) => Coenzyme A + PA(19:0/i-24:0); catalysed by 1-acyl-sn-glycerol-3-phosphate acyltransferase alpha (AGPAT1)
4. Water + PA(19:0/i-24:0) => DG(19:0/i-24:0/0:0) + Phosphate; catalysed by Phosphatidate phosphatase LPIN1 (LPIN1)
5. Anteisopentadecanoyl-CoA + DG(19:0/i-24:0/0:0) => Coenzyme A + TG(19:0/i-24:0/a-15:0); catalysed by Diacylglycerol O-acyltransferase 1 (DGAT1)

## Linked pathways
Glycolysis via Dihydroxyacetone phosphate

## Proteins
Glycerol-3-phosphate acyltransferase 1, mitochondrial (GPAM, Q9HCL2); Glycerol-3-phosphate dehydrogenase [NAD(+)], cytoplasmic (GPD1, P21695); 1-acyl-sn-glycerol-3-phosphate acyltransferase alpha (AGPAT1, Q99943); Diacylglycerol O-acyltransferase 1 (DGAT1, O75907); Phosphatidate phosphatase LPIN1 (LPIN1, Q14693)

## Metabolites
Anteisopentadecanoyl-CoA; Coenzyme A; DG(19:0/i-24:0/0:0); Dihydroxyacetone phosphate; Glycerol 3-phosphate; Hydrogen Ion; Isotetracosanoyl-CoA; LPA(19:0/0:0); NAD; NADH; Nonadecanoyl-CoA; PA(19:0/i-24:0); Phosphate; TG(19:0/i-24:0/a-15:0); Water

## References
PMID 18238778, PMID 21873652, PMID 16214399, PMID 8944226, PMID 24549054, PMID 7772607, PMID 14702039, PMID 17974005